KBase model GCF_000010665.1: Histidine metabolism
Organism: Solidesulfovibrio magneticus RS-1
11 reactions and 11 genes.
The model file names no subsystems; reactions are grouped by the subsystem or pathway that their identifiers have in BiGG, VMH, KEGG or MetaCyc, so a group may be only a fragment of its pathway.

- 2-Oxoglutarate + L-histidinol-phosphate <=> L-Glutamate + imidazole acetol-phosphate in the cytosol. 5-Amino-2-oxopentanoate:2-oxoglutarate aminotransferase (EC 2.6.1.9), encoded by DMR_RS18435 and DMR_RS09115.
- ATP + PRPP => PPi + H+ + Phosphoribosyl-ATP in the cytosol. 1-(5-phospho-D-ribosyl)-ATP:diphosphate phospho-alpha-D-ribosyl-transferase (EC 2.4.2.17), encoded by DMR_RS00320.
- H2O + Phosphoribosyl-ATP => PPi + 2 H+ + Phosphoribosyl-AMP in the cytosol. Phosphoribosyl-ATP pyrophosphohydrolase (EC 3.6.1.31), encoded by DMR_RS00325.
- H2O + Phosphoribosyl-AMP <=> phosphoribosylformiminoaicar-phosphate in the cytosol. 1-(5-phospho-D-ribosyl)-AMP 1,6-hydrolase (EC 3.5.4.19), encoded by DMR_RS00325.
- H+ + phosphoribosylformiminoaicar-phosphate <=> phosphoribulosylformimino-AICAR-phosphate in the cytosol. N-(5'-Phospho-D-ribosylformimino)-5-amino-1- (5''-phospho-D-ribosyl)-4-imidazolecarboxamide ketol-isomerase (EC 5.3.1.16), encoded by DMR_RS10640.
- L-Glutamine + phosphoribulosylformimino-AICAR-phosphate => L-Glutamate + 2 H+ + D-erythro-imidazol-glycerol-phosphate + AICAR in the cytosol. Imidazole-glycerol-3-phosphate synthase (EC 2.4.2.-, 4.1.3.-, 4.3.2.10), encoded by DMR_RS09980 and DMR_RS09975.
- D-erythro-imidazol-glycerol-phosphate => H2O + imidazole acetol-phosphate in the cytosol. D-erythro-1-(Imidazol-4-yl)glycerol 3-phosphate hydro-lyase (EC 4.2.1.19), encoded by DMR_RS10650.
- H2O + L-histidinol-phosphate => Phosphate + L-Histidinol in the cytosol. L-Histidinol-phosphate phosphohydrolase (EC 3.1.3.15), encoded by DMR_RS00885.
- NAD + L-Histidinol <=> NADH + H+ + L-Histidinal in the cytosol. L-Histidinol:NAD+ oxidoreductase (EC 1.1.1.23), encoded by DMR_RS10480.
- H2O + NAD + L-Histidinal => NADH + 2 H+ + L-Histidine in the cytosol. L-Histidinal:NAD+ oxidoreductase (EC 1.1.1.23), encoded by DMR_RS10480.
- H2O + NAD + Imidazole acetaldehyde => NADH + 2 H+ + 4-Imidazoleacetate in the cytosol. Imidazole acetaldehyde:NAD+ oxidoreductase (EC 1.2.1.3), encoded by DMR_RS22425.